553184.4 (emmamglass/ProbioticsAndWomensHealth): Transport
Organism: Lancefieldella rimae ATCC 49626
44 reactions.
The model file names no subsystems; reactions are grouped by the subsystem or pathway that their identifiers have in BiGG, VMH, KEGG or MetaCyc, so a group may be only a fragment of its pathway.

reaction | equation | compartment | EC | gene rule | PMID
rxn11077 | Ca2+ [extracellular] + Citrate [extracellular] ⇌ Ca2+ [cytosol] + Citrate [cytosol] | several | - | - | -
JM_Cre_733 | Oxaloacetate [extracellular] + H+ [extracellular] + Citrate [extracellular] ⇌ Oxaloacetate [cytosol] + H+ [cytosol] + Citrate [cytosol] | several | - | - | -
malate/oxaloacetate shuttle | Oxaloacetate [extracellular] + L-Malate [extracellular] ⇌ Oxaloacetate [cytosol] + L-Malate [cytosol] | several | - | - | -
Nitrite Transport In Via Proton Symport, Reversible | Nitrite [extracellular] + H+ [extracellular] ⇌ H+ [cytosol] + Nitrite [cytosol] | several | - | - | -
Cotransport of L-alanine and H+ | 2 L-Alanine [extracellular] + 2 H+ [extracellular] ⇌ 2 L-Alanine [cytosol] + 2 H+ [cytosol] | several | - | - | -
manganese transport in via permease (no H+) | Mn2+ [extracellular] ⇌ Mn2+ [cytosol] | several | - | - | -
3-Oxalomalate transport via proton symport | 3-Oxalomalate [extracellular] + 3 H+ [extracellular] ⇌ 3 H+ [cytosol] + 3-Oxalomalate [cytosol] | several | - | - | -
Light_rxn_2 | 3 Phosphate [extracellular] + 3 ADP [cytosol] + 14 H+ [extracellular] ⇌ 3 H2O [cytosol] + 3 ATP [cytosol] + 11 H+ [cytosol] | several | - | - | -
- | L-Glutamate [extracellular] + L-Proline [extracellular] ⇌ L-Proline [cytosol] + L-Glutamate [cytosol] | several | - | - | -
aspartate-glutamate peroxisomal shuttle | L-Glutamate [extracellular] + L-Aspartate [extracellular] ⇌ L-Glutamate [cytosol] + L-Aspartate [cytosol] | several | - | - | -
adenosine transport via diffusion (extracellular to periplasm) | Adenosine [extracellular] ⇌ Adenosine [cytosol] | several | - | - | -
Vitamin B6 Transport (Plasma Membrane) | Pyridoxol [extracellular] ⇌ Pyridoxol [cytosol] | several | - | - | -
Trithionate Reductase | Ubiquinol-8 [extracellular] + Trithionate [extracellular] ⇌ Sulfite [cytosol] + H2S2O3 [cytosol] + Ubiquinone-8 [cytosol] | several | - | - | -
ATP phosphohydrolase (polar-amino-acid-importing) | H2O [extracellular] + L-Tyrosine [extracellular] + ATP [cytosol] → ADP [cytosol] + Phosphate [cytosol] + H+ [cytosol] + L-Tyrosine [cytosol] | several | 3.6.3.21 | - | -
Monosaccharide-Transporting Atpase | Thyminose [extracellular] + H2O [extracellular] + ATP [cytosol] → ADP [cytosol] + Phosphate [cytosol] + H+ [cytosol] + Thyminose [cytosol] | several | 3.6.3.17 | - | -
Trans-Rxnavi-26433.Ce.Brachyexp.2-Deoxyribose_2-Deoxyribose | Thyminose [extracellular] ⇌ Thyminose [cytosol] | several | - | - | -
TRANS-RXN0-240.cp | BIOT [extracellular] ⇌ BIOT [cytosol] | several | - | - | -
TRANS-RXN-227.cm | Citrulline [extracellular] ⇌ Citrulline [cytosol] | several | - | - | -
Nicotinamide Transport | Nicotinamide [extracellular] ⇌ Nicotinamide [cytosol] | several | - | - | -
Light_rxn_1 | 2 NADPH [cytosol] + O2 [cytosol] + 14 H+ [cytosol] → 2 H2O [extracellular] + 2 NADP [cytosol] + 12 H+ [extracellular] | several | - | - | -
Folate Transport (Plasma Membrane) | Folate [extracellular] ⇌ Folate [cytosol] | several | - | - | -
Riboflavin permease | Riboflavin [extracellular] ⇌ Riboflavin [cytosol] | several | - | - | -
Cotransport of L-phenylalanine and H+ | 2 L-Phenylalanine [extracellular] + 2 H+ [extracellular] ⇌ 2 L-Phenylalanine [cytosol] + 2 H+ [cytosol] | several | - | - | -
Chloride/Proton Antiport | 2 Cl- [extracellular] + H+ [extracellular] ⇌ H+ [cytosol] + 2 Cl- [cytosol] | several | - | - | -
nitrite Reductase (Ubiquinole-8, periplasm) | H+ [extracellular] + Nitrite [extracellular] + 3 Ubiquinol-8 [extracellular] → 2 H2O [cytosol] + NH3 [cytosol] + 3 Ubiquinone-8 [cytosol] | several | - | - | -
Cotransport of L-histidine and H+ | 2 L-Histidine [extracellular] + 2 H+ [extracellular] ⇌ 2 H+ [cytosol] + 2 L-Histidine [cytosol] | several | - | - | -
Pantothenate sodium symporter (periplasm) | PAN [extracellular] + Na+ [extracellular] ⇌ PAN [cytosol] + Na+ [cytosol] | several | - | - | -
Thiamine transport via diffusion (extracellular to periplasm) | Thiamin [extracellular] ⇌ Thiamin [cytosol] | several | - | - | -
tryptophan uptake | L-Tryptophan [extracellular] ⇌ L-Tryptophan [cytosol] | several | - | - | -
cobalt (Co+2) transport via diffusion (extracellular to periplasm) | Co2+ [extracellular] ⇌ Co2+ [cytosol] | several | - | - | -
L-threonine  via sodium symport (periplasm) | L-Threonine [extracellular] + Na+ [extracellular] ⇌ L-Threonine [cytosol] + Na+ [cytosol] | several | - | - | -
Mg2+-Importing Atpase | H2O [extracellular] + ATP [cytosol] + Mg [extracellular] → ADP [cytosol] + Phosphate [cytosol] + H+ [cytosol] + Mg [cytosol] | several | 3.6.3.2, 7.2.2.m | - | -
Cotransport of L-leucine and H+ | 2 H+ [extracellular] + 2 L-Leucine [extracellular] ⇌ 2 H+ [cytosol] + 2 L-Leucine [cytosol] | several | - | - | -
Cotransport of L-methionine and H+ | 2 L-Methionine [extracellular] + 2 H+ [extracellular] ⇌ 2 L-Methionine [cytosol] + 2 H+ [cytosol] | several | - | - | -
deoxycytidine transport via diffusion (extracellular to periplasm) | Deoxycytidine [extracellular] ⇌ Deoxycytidine [cytosol] | several | - | - | -
Cotransport of L-cysteine and H+ | 2 H+ [extracellular] + 2 L-Cysteine [extracellular] ⇌ 2 H+ [cytosol] + 2 L-Cysteine [cytosol] | several | - | - | -
Oxaloacetate Decarboxylase (na pump) | Oxaloacetate [extracellular] + H+ [extracellular] + 2 Na+ [extracellular] ⇌ CO2 [cytosol] + Pyruvate [cytosol] + 2 Na+ [cytosol] | several | - | - | -
L-valine transport via ABC system (periplasm) | H2O [extracellular] + ATP [cytosol] + L-Valine [extracellular] → ADP [cytosol] + Phosphate [cytosol] + H+ [cytosol] + L-Valine [cytosol] | several | 3.6.3.22 | - | -
L-Isoleucine Transport In Via Sodium Symport | L-Isoleucine [extracellular] + Na+ [extracellular] ⇌ L-Isoleucine [cytosol] + Na+ [cytosol] | several | - | - | -
Cotransport of L-serine and H+ | 2 L-Serine [extracellular] + 2 H+ [extracellular] ⇌ 2 L-Serine [cytosol] + 2 H+ [cytosol] | several | - | - | -
Cotransport of L-glycine and H+ | 2 Glycine [extracellular] + 2 H+ [extracellular] ⇌ 2 Glycine [cytosol] + 2 H+ [cytosol] | several | - | - | -
L-Lysine Transport Out Via Proton Antiport Reversible | L-Lysine [extracellular] + H+ [extracellular] ⇌ L-Lysine [cytosol] + H+ [cytosol] | several | - | - | -
L-asparagine transport via ABC system (periplasm) | H2O [extracellular] + ATP [cytosol] + L-Asparagine [extracellular] → ADP [cytosol] + Phosphate [cytosol] + H+ [cytosol] + L-Asparagine [cytosol] | several | 3.6.3.21 | - | -
sodium independent glutamine/arginine exchange | L-Arginine [extracellular] + L-Glutamine [extracellular] ⇌ L-Arginine [cytosol] + L-Glutamine [cytosol] | several | - | - | -